Unassigned in Escherichia coli EC1856
Subsystem of AGORA2 Escherichia coli EC1856, a genome-scale metabolic model of Escherichia coli EC1856, version 2.01. It holds 5 reactions and 8 genes.

- ATP + proton + Propionate → Propinol adenylate + Diphosphate in the cytosol. Propanoate:CoA ligase (AMP-forming) irreversible, encoded by WP_000078217.1 or ECEC1856_RS01985.
- Propinol adenylate + Coenzyme A ⇌ AMP + proton + Propanoyl-CoA in the cytosol. Propinol Adenylate:Coa Ligase (AMP-Forming) Ec:6.2.1.17 Ec:6.2.1.1, encoded by ECEC1856_RS01985 or WP_000078217.1. MetaNetX MNXR5630.
- ATP + D-glycerate → 3-Phospho-D-glycerate + ADP + proton in the cytosol. ATP:(R)-Glycerate 3-Phosphotransferase Ec:2.7.1.31, encoded by (WP_001301934.1 or WP_000706350.1 or ECEC1856_RS22610) or (ECEC1856_RS15315 or ECEC1856_RS10310). MetaNetX MNXR2756.
- Isocitrate + Nicotinamide adenine dinucleotide phosphate ⇌ oxalatosuccinate(3-) + proton + Nicotinamide adenine dinucleotide phosphate - reduced in the cytosol. Isocitrate:NADP+ Oxidoreductase (Decarboxylating) Ec:1.1.1.42, encoded by ECEC1856_RS18200. KEGG R01899; MetaNetX MNXR105340.
- oxalatosuccinate(3-) + proton → 2-Oxoglutarate + Carbon dioxide in the cytosol. Oxalosuccinate:NADP+ Oxidoreductase (Decarboxylating) Ec:1.1.1.42, encoded by ECEC1856_RS18200. KEGG R00268; MetaNetX MNXR105305.